One subsystem of AGORA2 Salmonella enterica subsp enterica serovar Enteritidis str 2010K 2599, a genome-scale metabolic model of Salmonella enterica subsp enterica serovar Enteritidis str 2010K 2599, version 2.01: 3 reactions and 1 gene.

- H2O + Melibiose -> D-Galactose + D-glucose in the cytosol. a-galactosidase (melibiose) (EC 3.2.1.22), encoded by YS1_RS0111385.
- H2O + Stachyose <-> D-Galactose + Raffinose in the cytosol. a-galactosidase (stachyose) (EC 3.2.1.22), encoded by YS1_RS0111385.
- H2O + Raffinose -> D-Galactose + Sucrose in the cytosol. Raffinose galactohydrolase (EC 3.2.1.22), encoded by YS1_RS0111385.

Subsystem: Plant polysaccharide degradation